Toluene degradation (SMP0646329)

Organism: Escherichia coli SE15
Category: Metabolite Pathway / Metabolic
Propagated by homology from SMP0246278

Summary
Toluene degradation allows bacteria to use toluene, a common environmental pollutant, as both a carbon and energy source. Toluene enters the bacterial cell by passive diffusion due to its hydrophobic nature. Once within the cell, toluene undergoes a variety of enzymatic reactions. The first step is for the Gamma-Subunit of benzylsuccinate synthase to convert it into benzylsuccinate. This intermediate is then converted to Benzylsuccinyl-CoA by subunit of Benzylsuccinate CoA-transferases. Subsequently, Benzylsuccinyl-CoA undergoes a series of enzymatic reactions to form Benzoylsuccinyl-CoA, and finally benzoyl-CoA, which enters the benzoate degradation pathway, providing the bacteria with energy and carbon for growth and survival.